Streptomycin biosynthesis in Shewanella oneidensis
Subsystem of Shewanella_oneidensis_MR-1_SEED_model (yw595/SEED), a genome-scale metabolic model of Shewanella oneidensis. It holds 4 reactions and 4 genes.
The model file names no subsystems; reactions are grouped by the subsystem or pathway that their identifiers have in BiGG, VMH, KEGG or MetaCyc, so a group may be only a fragment of its pathway.

reaction | equation | compartment | EC | gene rule | PMID
rxn01675_2: dTTP:alpha-D-glucose-1-phosphate thymidylyltransferase | Glucose-1-phosphate + TTP -> PPi + dTDPglucose | cytosol | 2.7.7.33 | peg.2874 | -
rxn01997_2: dTDPglucose 4,6-hydro-lyase | dTDPglucose -> H2O + dTDP-4-oxo-6-deoxy-D-glucose | cytosol | 4.2.1.46 | peg.2876orpeg.2854 | -
rxn02000_2: dTDP-4-dehydro-6-deoxy-D-glucose 3,5-epimerase | dTDP-4-oxo-6-deoxy-D-glucose <-> dTDP-4-oxo-L-rhamnose | cytosol | 5.1.3.13 | peg.2847 | -
rxn02003_2: dTDP-6-deoxy-L-mannose:NADP+ 4-oxidoreductase | NADP + dTDP-rhamnose <-> NADPH + H+ + dTDP-4-oxo-L-rhamnose | cytosol | 1.1.1.133 | peg.1488 | -

Genes: peg.2874, peg.2847, peg.1488, peg.2876orpeg.2854